One subsystem of Model Exported from COBRA Toolbox (emilpaulitz/PCM), a genome-scale metabolic model of Arabidopsis thaliana: 3 reactions and 4 genes.

1. GTP:alpha-D-mannose-1-phosphate guanylyltransferase, EC 2.7.7.13
   Guanosine triphosphate + H+, proton + D-Mannose 1-phosphate → Diphosphate, Pyrophosphate + GDP-mannose  (chloroplast)
   Rhea 15229, 15230; KEGG R00885; MetaNetX MNXR145509
   Note: Imported from aragem model, gpr from Uniprot

2. GDP-alpha-D-mannose 4,6-hydro-lyase (GDP-4-dehydro-alpha-D-rhamnose-forming);, EC 4.2.1.47
   GDP-mannose → H2O, water + GDP-4-dehydro-6-deoxy-D-mannose  (chloroplast)
   Genes: Potri.005G116200 or Potri.007G013900 or GMD1
   Rhea 23820, 23821; KEGG R00888; MetaNetX MNXR189638
   Note: Evidence and GPR from Uniprot or BRENDA

3. GDP-L-fucose:NADP+ 4-oxidoreductase (3,5-epimerizing), EC 1.1.1.271
   Nicotinamide adenine dinucleotide phosphate - reduced + H+, proton + GDP-4-dehydro-6-deoxy-D-mannose → Nicotinamide adenine dinucleotide phosphate + GDP-L-fucose  (chloroplast)
   Genes: A0A7G2DUG9
   Rhea 18885, 18886; KEGG R05692; MetaNetX MNXR198692
   Note: Imported from aragem model, gpr from Uniprot

Genes: A0A7G2DUG9, Potri.005G116200, Potri.007G013900, GMD1

Subsystem: Biosynthesis of various nucleotide sugars